One subsystem of EMBL GEMs Corynebacterium accolens ATCC 49725, a genome-scale metabolic model of Corynebacterium accolens ATCC 49725: 5 reactions.
The model file names no subsystems; reactions are grouped by the subsystem or pathway that their identifiers have in BiGG, VMH, KEGG or MetaCyc, so a group may be only a fragment of its pathway.

reaction | equation | compartment | EC | gene rule | PMID
Fatty acid oxidation (tetradecanoate) | ATP + 7 Coenzyme A + 6 Flavin adenine dinucleotide oxidized + 6 H2O + 6 Nicotinamide adenine dinucleotide + Tetradecanoate (n-C14:0) -> 7 Acetyl-CoA + AMP + 6 Flavin adenine dinucleotide reduced + 6 H+ + 6 Nicotinamide adenine dinucleotide - reduced + Diphosphate | cytosol | - | - | -
FAO10 | ATP + 9 Coenzyme A + 7 Flavin adenine dinucleotide oxidized + 8 H2O + 8 Nicotinamide adenine dinucleotide + Octadecenoate (n-C18:1) -> 9 Acetyl-CoA + AMP + 7 Flavin adenine dinucleotide reduced + 8 H+ + 8 Nicotinamide adenine dinucleotide - reduced + Diphosphate | cytosol | - | - | -
Fatty acid synthase  n C120 | Decanoate (n-C10:0) + 3 H+ + Malonyl-CoA + 2 Nicotinamide adenine dinucleotide phosphate - reduced -> CO2 + Coenzyme A + Dodecanoate (n-C12:0) + H2O + 2 Nicotinamide adenine dinucleotide phosphate | cytosol | 2.3.1.85 | - | -
PLIPA1E160 | H2O + Phosphatidylethanolamine (dihexadecanoyl, n-C16:0) -> 2-Acyl-sn-glycero-3-phosphoethanolamine (n-C16:0) + H+ + Hexadecanoate (n-C16:0) | cytosol | 3.1.1.32 | - | -
PLIPA1E180 | H2O + Phosphatidylethanolamine (dioctadecanoyl, n-C18:0) -> 2-Acyl-sn-glycero-3-phosphoethanolamine (n-C18:0) + H+ + Octadecanoate (n-C18:0) | cytosol | 3.1.1.32 | - | -

Subsystem: Fatty Acid Metabolism